Citrate cycle (TCA cycle) in Prochlorococcus marinus str. NATL2A
Subsystem of KBase model GCF_000012465.1, a genome-scale metabolic model of Prochlorococcus marinus str. NATL2A. It holds 6 reactions and 4 genes.
The model file names no subsystems; reactions are grouped by the subsystem or pathway that their identifiers have in BiGG, VMH, KEGG or MetaCyc, so a group may be only a fragment of its pathway.

1. (S)-malate hydro-lyase (fumarate-forming), EC 4.2.1.2
   L-Malate <=> H2O + Fumarate  (cytosol)
   Genes: PMN2A_RS08220
   KEGG R01082

2. Isocitrate:NADP+ oxidoreductase (decarboxylating), EC 1.1.1.42
   NADP + Isocitrate <=> NADPH + H+ + Oxalosuccinate  (cytosol)
   Genes: PMN2A_RS09115
   KEGG R01899

3. oxalosuccinate carboxy-lyase (2-oxoglutarate-forming), EC 1.1.1.42, 4.1.1.-
   H+ + Oxalosuccinate => CO2 + 2-Oxoglutarate  (cytosol)
   Genes: PMN2A_RS09115
   KEGG R00268

4. isocitrate hydro-lyase (cis-aconitate-forming), EC 4.2.1.3
   Isocitrate <=> H2O + cis-Aconitate  (cytosol)
   Genes: PMN2A_RS09835
   KEGG R01900

5. citrate hydro-lyase (cis-aconitate-forming), EC 4.2.1.3, 4.2.1.4
   Citrate <=> H2O + cis-Aconitate  (cytosol)
   Genes: PMN2A_RS09835
   KEGG R01325

6. acetyl-CoA:oxaloacetate C-acetyltransferase (thioester-hydrolysing), EC 2.3.3.1, 2.3.3.16, 2.3.3.3
   H2O + Acetyl-CoA + Oxaloacetate => CoA + H+ + Citrate  (cytosol)
   Genes: PMN2A_RS01035
   KEGG R00351